Cardiolipin Biosynthesis CL(18:1(9Z)/20:5(5Z,8Z,11Z,14Z,17Z)/22:5(7Z,10Z,13Z,16Z,19Z)/16:0) (SMP0215884, PW217577)

Organism: Homo sapiens
Category: Metabolic

Summary:
Cardiolipin (CL) is an important component of the inner mitochondrial membrane where it constitutes about 20% of the total lipid composition. It is essential for the optimal function of numerous enzymes that are involved in mitochondrial energy metabolism (Wikipedia). Cardiolipin biosynthesis occurs mainly in the mitochondria, but there also exists an alternative synthesis route for CDP-diacylglycerol that takes place in the endoplasmic reticulum. This second route may supplement this pathway. All membrane-localized enzymes are coloured dark green in the image. First, dihydroxyacetone phosphate (or glycerone phosphate) from glycolysis is used by the cytosolic enzyme glycerol-3-phosphate dehydrogenase [NAD(+)] to synthesize sn-glycerol 3-phosphate. Second, the mitochondrial outer membrane enzyme glycerol-3-phosphate acyltransferase esterifies an acyl-group to the sn-1 position of sn-glycerol 3-phosphate to form 1-acyl-sn-glycerol 3-phosphate (lysophosphatidic acid or LPA). Third, the enzyme 1-acyl-sn-glycerol-3-phosphate acyltransferase converts LPA into phosphatidic acid (PA or 1,2-diacyl-sn-glycerol 3-phosphate) by esterifying an acyl-group to the sn-2 position of the glycerol backbone. PA is then transferred to the inner mitochondrial membrane to continue cardiolipin synthesis. Fourth, magnesium-dependent phosphatidate cytidylyltransferase catalyzes the conversion of PA into CDP-diacylglycerol. Fifth, CDP-diacylglycerol--glycerol-3-phosphate 3-phosphatidyltransferase synthesizes phosphatidylglycerophosphate (PGP). Sixth, phosphatidylglycerophosphatase and protein-tyrosine phosphatase dephosphorylates PGP to form phosphatidylglycerol (PG). Last, cardiolipin synthase catalyzes the synthesis of cardiolipin by transferring a phosphatidyl group from a second CDP-diacylglycerol to PG. It requires a divalent metal cation cofactor.

Reactions among these elements:
1. Dihydroxyacetone phosphate + NADH => Glycerol 3-phosphate + NAD; catalyst: Glycerol-3-phosphate dehydrogenase [NAD(+)], cytoplasmic (GPD1)
2. CDP-DG(18:1(9Z)/20:5(5Z,8Z,11Z,14Z,17Z)) + Glycerol 3-phosphate => PGP(18:1(9Z)/20:5(5Z,8Z,11Z,14Z,17Z)) + Cytidine monophosphate; catalyst: CDP-diacylglycerol--glycerol-3-phosphate 3-phosphatidyltransferase, mitochondrial
3. Oleoyl-CoA + Glycerol 3-phosphate => Coenzyme A + LysoPA(18:1(9Z)/0:0); catalyst: Glycerol-3-phosphate acyltransferase (GPAM), glycerol-3-phosphate acyltransferase
4. LysoPA(18:1(9Z)/0:0) + Eicosapentaenoyl-CoA => Coenzyme A + PA(18:1(9Z)/20:5(5Z,8Z,11Z,14Z,17Z)); catalyst: 1-Acyl-sn-glycerol-3-phosphate acyltransferase epsilon

Proteins:
Glycerol-3-phosphate dehydrogenase [NAD(+)], cytoplasmic (GPD1, P21695); 1-Acyl-sn-glycerol-3-phosphate acyltransferase epsilon (AGPAT5, Q9NUQ2); Phosphatidate cytidylyltransferase 2 (CDS2, O95674); CDP-diacylglycerol--glycerol-3-phosphate 3-phosphatidyltransferase, mitochondrial (PGS1, Q32NB8); Phosphatidylglycerophosphatase and protein-tyrosine phosphatase 1 (PTPMT1, Q8WUK0); Cardiolipin synthase (CRLS1, Q9UJA2); Glycerol-3-phosphate acyltransferase

Genes in the diagram:
GPAM

Metabolites:
CDP-DG(18:1(9Z)/20:5(5Z,8Z,11Z,14Z,17Z)); CDP-DG(22:5(7Z,10Z,13Z,16Z,19Z)/16:0); Coenzyme A; Cytidine monophosphate; Cytidine triphosphate; Dihydroxyacetone phosphate; Eicosapentaenoyl-CoA; Glycerol 3-phosphate; Hydrogen Ion; LysoPA(18:1(9Z)/0:0); NAD; NADH; Oleoyl-CoA; PA(18:1(9Z)/20:5(5Z,8Z,11Z,14Z,17Z)); PG(16:0/16:0); PGP(18:1(9Z)/20:5(5Z,8Z,11Z,14Z,17Z)); Phosphate; Pyrophosphate; Water

References:
PMID 16678169, PMID 21173190, PMID 22409430, PMID 18238778, PMID 24549054, PMID 7772607, PMID 14702039, PMID 17974005